# Cardiolipin Biosynthesis CL(i-14:0/a-13:0/a-15:0/i-20:0)[rac] (SMP0409340)

Organism: Mus musculus
Category: Metabolite Pathway / Metabolic

## Description
Cardiolipin (CL) is an important component of the inner mitochondrial membrane where it constitutes about 20% of the total lipid composition. It is essential for the optimal function of numerous enzymes that are involved in mitochondrial energy metabolism (Wikipedia). Cardiolipin biosynthesis occurs mainly in the mitochondria, but there also exists an alternative synthesis route for CDP-diacylglycerol that takes place in the endoplasmic reticulum. This second route may supplement this pathway. All membrane-localized enzymes are coloured dark green in the image. First, dihydroxyacetone phosphate (or glycerone phosphate) from glycolysis is used by the cytosolic enzyme glycerol-3-phosphate dehydrogenase [NAD(+)] to synthesize sn-glycerol 3-phosphate. Second, the mitochondrial outer membrane enzyme glycerol-3-phosphate acyltransferase esterifies an acyl-group to the sn-1 position of sn-glycerol 3-phosphate to form 1-acyl-sn-glycerol 3-phosphate (lysophosphatidic acid or LPA). Third, the enzyme 1-acyl-sn-glycerol-3-phosphate acyltransferase converts LPA into phosphatidic acid (PA or 1,2-diacyl-sn-glycerol 3-phosphate) by esterifying an acyl-group to the sn-2 position of the glycerol backbone. PA is then transferred to the inner mitochondrial membrane to continue cardiolipin synthesis. Fourth, magnesium-dependent phosphatidate cytidylyltransferase catalyzes the conversion of PA into CDP-diacylglycerol. Fifth, CDP-diacylglycerol--glycerol-3-phosphate 3-phosphatidyltransferase synthesizes phosphatidylglycerophosphate (PGP). Sixth, phosphatidylglycerophosphatase and protein-tyrosine phosphatase dephosphorylates PGP to form phosphatidylglycerol (PG). Last, cardiolipin synthase catalyzes the synthesis of cardiolipin by transferring a phosphatidyl group from a second CDP-diacylglycerol to PG. It requires a divalent metal cation cofactor.

## Proteins
Glycerol-3-phosphate dehydrogenase [NAD(+)], cytoplasmic (Gpd1, P13707); Glycerol-3-phosphate dehydrogenase [NAD(+)], cytoplasmic (Gpd1, Q5DTS5); 1-Acyl-sn-glycerol-3-phosphate acyltransferase epsilon (Agpat5, Q9D1E8); 1-acyl-sn-glycerol-3-phosphate acyltransferase epsilon (Agpat5, Q8CGN6); Phosphatidate cytidylyltransferase 2 (Cds2, Q99L43); Phosphatidate cytidylyltransferase 2 (Cds2, Q6NSU1); CDP-diacylglycerol--glycerol-3-phosphate 3-phosphatidyltransferase, mitochondrial (Pgs1, Q8BHF7); CDP-diacylglycerol--glycerol-3-phosphate 3-phosphatidyltransferase, mitochondrial (Pgs1, Q8R4R7); Phosphatidylglycerophosphatase and protein-tyrosine phosphatase 1 (Ptpmt1, Q66GT5); Phosphatidylglycerophosphatase and protein-tyrosine phosphatase 1 (Ptpmt1, Q9D622); Glycerol-3-phosphate acyltransferase; Cardiolipin synthase

## Genes in the diagram
Gpam, Crls1

## Metabolites
Anteisotridecanoyl-CoA; CDP-DG(a-15:0/i-20:0); CDP-DG(i-14:0/a-13:0); Coenzyme A; Cytidine monophosphate; Cytidine triphosphate; Dihydroxyacetone phosphate; Glycerol 3-phosphate; Hydrogen Ion; Isotetradecanoyl-CoA; LysoPA(i-14:0/0:0); NAD; NADH; PA(i-14:0/a-13:0); PG(16:0/16:0); PGP(i-14:0/a-13:0); Phosphate; Pyrophosphate; Water

## Reactions among these elements
1. Dihydroxyacetone phosphate + NADH => Glycerol 3-phosphate + NAD; catalyst: Glycerol-3-phosphate dehydrogenase [NAD(+)], cytoplasmic (Gpd1)
2. Isotetradecanoyl-CoA + Glycerol 3-phosphate => Coenzyme A + LysoPA(i-14:0/0:0); catalyst: Glycerol-3-phosphate acyltransferase
3. LysoPA(i-14:0/0:0) + Anteisotridecanoyl-CoA => PA(i-14:0/a-13:0) + Coenzyme A; catalyst: 1-Acyl-sn-glycerol-3-phosphate acyltransferase epsilon
4. Cytidine triphosphate + PA(i-14:0/a-13:0) => Pyrophosphate + CDP-DG(i-14:0/a-13:0); catalyst: Phosphatidate cytidylyltransferase 2
5. CDP-DG(i-14:0/a-13:0) + Glycerol 3-phosphate => PGP(i-14:0/a-13:0) + Cytidine monophosphate; catalyst: CDP-diacylglycerol--glycerol-3-phosphate 3-phosphatidyltransferase, mitochondrial

## References
PMID 3027100, PMID 3755721, PMID 3015943, PMID 1721057, PMID 16682971, PMID 16141072